163 (emmaatlls/git_repository_emma): Secondary transporters
Organism: an organism or community that the file does not name
5 reactions and 3 genes.
The model file names no subsystems; reactions are grouped by the subsystem or pathway that their identifiers have in BiGG, VMH, KEGG or MetaCyc, so a group may be only a fragment of its pathway.

1. ABG4t2
   4-aminobenzoate-glutamate [extracellular space] + H+ [extracellular space] => 4-aminobenzoate-glutamate [cytosol] + H+ [cytosol]

2. Chorismate transport inout via proton symport
   Chorismate [extracellular space] + H+ [extracellular space] => Chorismate [cytosol] + H+ [cytosol]
   MetaNetX MNXR96710

3. 2-dehydro-3-deoxy-D-gluconate transport via proton symport, reversible
   2-Dehydro-3-deoxy-D-gluconate [extracellular space] + H+ [extracellular space] => 2-Dehydro-3-deoxy-D-gluconate [cytosol] + H+ [cytosol]
   Genes: PLDIME_01879
   Rhea 29943, 29944; MetaNetX MNXR138207

4. MALt3r
   H+ [extracellular space] + L-Malate [cytosol] => H+ [cytosol] + L-Malate [extracellular space]
   Genes: PLDIME_05880

5. Major Facilitator(MFS) TCDB:2.A.1.14.6
   Sodium [extracellular space] + Phosphate [extracellular space] => Sodium [cytosol] + Phosphate [cytosol]
   Genes: PLDIME_02244
   MetaNetX MNXR102849

Genes: PLDIME_01879, PLDIME_05880, PLDIME_02244